Glycerolipid metabolism in Lacticaseibacillus paracasei subsp. paracasei Lpp227
Subsystem of Lactobacillus paracasei subsp. paracasei Lpp227 (Tjmoutinho/Lactobacillus), a genome-scale metabolic model of Lacticaseibacillus paracasei subsp. paracasei Lpp227. It holds 3 reactions and 5 genes.
The model file names no subsystems; reactions are grouped by the subsystem or pathway that their identifiers have in BiGG, VMH, KEGG or MetaCyc, so a group may be only a fragment of its pathway.

1. glycerol:NAD+ 2-oxidoreductase (rxn00762_c), EC 1.1.1.6
   NAD + Glycerol <=> NADH + H+ + Glycerone  (cytosol)
   Genes: 1256214_._3_._peg_._1996 or 1256214_._3_._peg_._1996

2. ATP:glycerol 3-phosphotransferase (rxn00615_c), EC 2.7.1.30
   ATP + Glycerol <=> ADP + H+ + Glycerol-3-phosphate  (cytosol)
   Genes: 1256214_._3_._peg_._190 or 1256214_._3_._peg_._981

3. Glycerol:NAD+ oxidoreductase (rxn00763_c), EC 1.1.1.-, 1.1.1.1, 1.1.1.21
   NAD + Glycerol <=> NADH + H+ + D-Glyceraldehyde  (cytosol)
   Genes: 1256214_._3_._peg_._1064 or 1256214_._3_._peg_._2016

Genes: 1256214_._3_._peg_._1996, 1256214_._3_._peg_._190, 1256214_._3_._peg_._981, 1256214_._3_._peg_._1064, 1256214_._3_._peg_._2016